A KEGG organism pathway
Organism: Burkholderia pseudomallei MSHR305 (Prokaryotes > Bacteria > Betaproteobacteria > Burkholderia)
Genes are placed on KEGG's reference pathway by orthology. The organism may not use every step.

Reactions:
  Daidzin => Daidzein. Daidzin + H2O <=> Daidzein + beta-D-Glucose (R13051, EC 3.2.1.21). Catalysed by beta-glucosidase: BDL_5009.
  Genistin => Genistein. Genistin + H2O <=> Genistein + beta-D-Glucose (R13052, EC 3.2.1.21). Catalysed by beta-glucosidase: BDL_5009.
  Isoquercitrin => Quercetin. Isoquercitrin + H2O <=> Quercetin + beta-D-Glucose (R13065, EC 3.2.1.21). Catalysed by beta-glucosidase: BDL_5009.
  Naringenin 7-O-beta-D-glucoside => Naringenin. Naringenin 7-O-beta-D-glucoside + H2O <=> Naringenin + beta-D-Glucose (R13081, EC 3.2.1.21). Catalysed by beta-glucosidase: BDL_5009.

The pathway described above: Degradation of flavonoids - Burkholderia pseudomallei MSHR305
KEGG pathway bpse00946
Class: Metabolism > Biosynthesis of other secondary metabolites

Flavonoids are polyphenolic compounds with the C6-C3-C6 skeleton structure. Natural flavonoids, including their O-glycoside and C-glycoside forms, are synthesized as plant secondary metabolites and thus ubiquitously found in foods of plant origin. Because of the potential health benefits of dietary flavonoids, there has been much interest in characterizing the involvement of gut microbiome and identifying key metabolites and their interactions. For example, equol metabolized from soy products is known to have estrogenic activity.
